Transport in Saccharomyces cerevisiae S288C
Subsystem of Results_151012_glucose_0.25_iMM904_NADcorrected_1127_FTHFLm_YPD_g_m_n_c (tlawrence3/Tasmanian-Devil), a genome-scale metabolic model of Saccharomyces cerevisiae S288C. It holds 13 reactions and 10 genes.
The model file names no subsystems; reactions are grouped by the subsystem or pathway that their identifiers have in BiGG, VMH, KEGG or MetaCyc, so a group may be only a fragment of its pathway.

- L_Asparagine [extracellular space] <=> L_Asparagine [cytosol]. L asparagine reversible transport via proton symport, encoded by GAP1 or AGP1 or GNP1 or DIP5.
- L_Aspartate [extracellular space] <=> L_Aspartate [cytosol]. L aspartate reversible transport via proton symport, encoded by AGP3 or GAP1 or DIP5.
- R R 2 3 Butanediol [cytosol] <=> R R 2 3 Butanediol [extracellular space]. R R  butanediol transport, no gene assigned.
- Fumarate [extracellular space] <=> Fumarate [cytosol]. Fumarate reversible transport via symport, no gene assigned.
- L_Histidine [extracellular space] <=> L_Histidine [cytosol]. L histidine reversible transport via proton symport, encoded by HIP1 or GAP1 or AGP1 or TAT1.
- Indole 3 acetaldehyde [cytosol] <=> Indole 3 acetaldehyde [extracellular space]. Indoleacetaldehyde transport  extracellular, no gene assigned.
- Inosine [extracellular space] => Inosine [cytosol]. Inosine transport in via proton symport, no gene assigned.
- L_Leucine [extracellular space] <=> L_Leucine [cytosol]. L leucine reversible transport via proton symport, encoded by TAT1 or GAP1 or AGP1 or BAP2 or BAP3 or GNP1.
- L_Malate [extracellular space] <=> L_Malate [cytosol]. L malate reversible transport via proton symport, no gene assigned.
- L_Phenylalanine [extracellular space] <=> L_Phenylalanine [cytosol]. L phenylalanine reversible transport via proton symport, encoded by GAP1 or AGP1 or TAT2 or BAP2 or BAP3.
- Riboflavin [extracellular space] => Riboflavin [cytosol]. Riboflavin transport in via proton symport, no gene assigned.
- Thymidine [extracellular space] => Thymidine [cytosol]. Thymidine transport in via proton symport, no gene assigned.
- L_Valine [extracellular space] <=> L_Valine [cytosol]. L valine reversible transport via proton symport, encoded by GAP1 or AGP1 or BAP3 or TAT1 or BAP2.